Pathway: Quorum sensing - Thauera humireducens SgZ-1
KEGG pathway thu02024
Organism: Thauera humireducens SgZ-1 (Prokaryotes > Bacteria > Betaproteobacteria > Thauera)
Projected from a reference pathway through KEGG orthologs, so not all of it need apply to this organism.
Class: Cellular Processes > Cellular community - prokaryotes

Quorum sensing (QS) is a regulatory system that allows bacteria to share information about cell density and adjust gene expression accordingly. All QS bacteria produce and release chemical signal molecules called autoinducers (AIs) that increase in concentration as a function of cell density. The most commonly studied AIs belong to one of the following three categories: acylated homoserine lactones, also referred to as AI-1, used by Gram-negative bacteria; peptide signals, used by Gram-positive bacteria; and AI-2, used by both Gram-negative and Gram-positive bacteria. QS can be divided into at least 4 steps: production of AIs by the bacterial cell; release of AIs, either actively or passively, into the surrounding environment; recognition of AIs by specific receptors; and leading to changes in gene regulation once they exceed a threshold concentration. The processes controlled by QS include virulence, competence, conjugation, antibiotic production, motility, sporulation, and biofilm formation.

Interactions and regulation (reference wiring, genes placed by orthology)
- AC731_019295 [glrK] activates AC731_019285 [glrR] by phosphorylation.

Genes
- AC731_018850: RNA-binding protein Hfq [K03666]
- AC731_018185: anthranilate synthase [K01657; EC 4.1.3.27]
- AC731_018190: glutamine amidotransferase [K01658; EC 4.1.3.27]
- AC731_004460: phospho-2-dehydro-3-deoxyheptonate aldolase [K01626; EC 2.5.1.54]
- AC731_009760: phospho-2-dehydro-3-deoxyheptonate aldolase [K01626; EC 2.5.1.54]
- AC731_019295: two-component sensor histidine kinase [K07711; EC 2.7.13.3]
- AC731_019285: response regulator GlrR [K07715]
- AC731_007745: flagellar transcriptional regulator FlhD [K02403]
- AC731_007740: transcriptional activator FlhC [K02402]
- AC731_000540: ABC transporter permease [K01999]
- AC731_001375: amino acid ABC transporter substrate-binding protein [K01999]
- AC731_011740: ABC transporter permease [K01999]
- AC731_013355: ABC transporter substrate-binding protein [K01999]
- AC731_013685: amino acid ABC transporter substrate-binding protein [K01999]
- AC731_015705: branched chain amino acid ABC transporter substrate-binding protein [K01999]
- AC731_015930: branched chain amino acid ABC transporter substrate-binding protein [K01999]
- AC731_015935: branched chain amino acid ABC transporter substrate-binding protein [K01999]
- AC731_017820: amino acid ABC transporter substrate-binding protein [K01999]
- AC731_000545: ABC transporter permease [K01997]
- AC731_011750: ABC transporter permease [K01997]
- AC731_013350: ABC transporter permease [K01997]
- AC731_013695: ABC transporter permease [K01997]
- AC731_015700: branched-chain amino acid transporter permease subunit LivH [K01997]
- AC731_015925: ABC transporter permease [K01997]
- AC731_017810: ABC transporter permease [K01997]
- AC731_000550: ABC transporter permease [K01998]
- AC731_011745: ABC transporter permease [K01998]
- AC731_013345: branched-chain amino acid ABC transporter permease [K01998]
- AC731_013690: ABC transporter permease [K01998]
- AC731_015695: branched-chain amino acid ABC transporter permease [K01998]
- AC731_015920: ABC transporter ATP-binding protein [K01998]
- AC731_017815: ABC transporter permease [K01998]
- AC731_000530: ABC transporter ATP-binding protein [K01995]
- AC731_011755: ABC transporter ATP-binding protein [K01995]
- AC731_013340: ABC transporter ATP-binding protein [K01995]
- AC731_015690: ABC transporter ATP-binding protein [K01995]
- AC731_015915: ABC transporter ATP-binding protein [K01995]
- AC731_017805: ABC transporter ATP-binding protein [K01995]
- AC731_000535: ABC transporter ATP-binding protein [K01996]
- AC731_011735: ABC transporter ATP-binding protein [K01996]
- AC731_013335: ABC transporter ATP-binding protein [K01996]
- AC731_015685: ABC transporter ATP-binding protein [K01996]
- AC731_015910: ABC transporter ATP-binding protein [K01996]
- AC731_017825: ABC transporter ATP-binding protein [K01996]
- AC731_000675: long-chain fatty acid--CoA ligase [K01897; EC 6.2.1.3]
- AC731_011760: long-chain fatty acid--CoA ligase [K01897; EC 6.2.1.3]
- AC731_017830: long-chain fatty acid--CoA ligase [K01897; EC 6.2.1.3]
- AC731_002200: hypothetical protein [K10914]
- AC731_007225: GTP cyclohydrolase [K01497; EC 3.5.4.25]
- AC731_007220: deaminase [K11752; EC 3.5.4.26, 1.1.1.193]
- AC731_009840: riboflavin biosynthesis protein RibD [K11752; EC 3.5.4.26, 1.1.1.193]
- AC731_002905: transporter [K18139]
- AC731_012090: hypothetical protein [K18139]
- AC731_015455: multidrug transporter [K18139]
- AC731_004055: peptide ABC transporter substrate-binding protein [K02035]
- AC731_017595: ABC transporter substrate-binding protein [K02035]
- AC731_004060: peptide ABC transporter permease [K02033]
- AC731_004065: peptide ABC transporter permease [K02034]
- AC731_005615: ABC transporter ATP-binding protein [K02031]
- AC731_014750: membrane protein insertase YidC [K03217]
- AC731_011660: preprotein translocase subunit SecE [K03073]
- AC731_002085: preprotein translocase subunit SecG [K03075]
- secY (AC731_011495): preprotein translocase subunit SecY [K03076]
- AC731_018650: preprotein translocase subunit YajC [K03210]
- secA (AC731_018580): preprotein translocase subunit SecA [K03070; EC 7.4.2.8]
- AC731_012285: signal recognition particle-docking protein FtsY [K03110]
- AC731_009880: preprotein translocase subunit SecB [K03071]
- AC731_010840: signal recognition particle protein [K03106; EC 3.6.5.4]
